One subsystem of AGORA2 Escherichia coli O104 H4 str 11 4632 C4, a genome-scale metabolic model of Escherichia coli O104 H4 str 11 4632 C4, version 2.01: 3 reactions and 5 genes.

1. 3alpha,7alpha,24-trihydroxy-5beta-cholestanoyl-CoA oxidoreductase (NAD)
   25(S)-trihydroxycoprostanoyl-CoA + NAD+ ⇌ 3a,7a-Dihydroxy-5b-24-oxocholestanoyl-CoA + H+ + NADH  (cytosol)
   Genes: EUNG_RS04700 or EUNG_RS12920

2. 11-Deoxycorticosterone ketol-isomerase
   11-deoxycorticosterone ⇌ 20-Hydroxy-3-oxopregn-4-en-21-al  (cytosol)
   Genes: EUNG_RS10650 or WP_000724173.1

3. 20Alpha-Hydroxycholesterol, Hydrogen-Donor:Oxygen Oxidoreductase (17-Alpha-Hydroxylating), EC 1.14.99.9
   20-hydroxycholesterol + H+ + NADPH + O2 → 17Alpha,20Alpha-Dihydroxycholesterol + H2O + NADP+  (cytosol)
   Genes: WP_000105636.1
   KEGG R04853

Genes: EUNG_RS04700, EUNG_RS12920, EUNG_RS10650, WP_000724173.1, WP_000105636.1

Subsystem: Steroid metabolism